One subsystem of 1261068.4 (emmamglass/bacterialvaginosis_interactions), a genome-scale metabolic model of Gardnerella vaginalis JCP8151B: 11 reactions and 6 genes.
The model file names no subsystems; reactions are grouped by the subsystem or pathway that their identifiers have in BiGG, VMH, KEGG or MetaCyc, so a group may be only a fragment of its pathway.
Gene identifiers with a prefix, such as gvh:HMPREF9231_0309, appear to be sequence matches in KEGG and can belong to other species.

1. CoA:apo-[acyl-carrier-protein] pantetheinephosphotransferase, EC 2.7.8.-, 2.7.8.7
   apo-ACP + CoA ⇌ ACP + Adenosine 3-5-bisphosphate  (cytosol)
   Genes: gvh:HMPREF9231_0309

2. ATP:pantothenate 4'-phosphotransferase, EC 2.7.1.33, 2.7.1.34
   Pantetheine + ATP ⇌ Phosphopantetheine + ADP + H+  (cytosol)
   Genes: gvh:HMPREF9231_0649

3. Pantetheine-Phosphate Adenylyltransferase, EC 2.7.7.3
   ATP + Phosphopantetheine → PPi + Dephospho-CoA  (cytosol)
   Genes: gvh:HMPREF9231_0402

4. Dephospho-Coa Kinase, EC 2.7.1.24
   Dephospho-CoA + ATP → ADP + CoA + H+  (cytosol)
   Genes: gvh:HMPREF9231_0594

5. ATP:pantothenate 4'-phosphotransferase, EC 2.7.1.33
   N-Pantothenoylcysteine + ATP ⇌ (R)-4'-Phosphopantothenoyl-L-cysteine + ADP + H+  (cytosol)
   Genes: gvh:HMPREF9231_0649

6. Acetolactate Synthase, EC 2.2.1.6
   2 Pyruvate + H+ → ALCTT + CO2  (cytosol)
   Genes: gvg:HMPREF0421_20896

7. Dehydropantoate Hydroxymethyltransferase, EC 2.1.2.11
   H2O + 3-Methyl-2-oxobutanoate + 5-10-Methylenetetrahydrofolate ⇌ Tetrahydrofolate + 2-Dehydropantoate  (cytosol)

8. (R)-Pantoate:NADP+ 2-oxidoreductase, EC 1.1.1.169
   Pantoate + NADP ⇌ 2-Dehydropantoate + NADPH + H+  (cytosol)
   Genes: gvh:HMPREF9231_0081

9. (R)-pantetheine amidohydrolase, EC 3.5.1.92
   H2O + Pantetheine ⇌ PAN + Cysteamine  (cytosol)

10. ATP:pantothenate 4'-phosphotransferase, EC 2.7.1.33
   PAN + ATP ⇌ 4-phosphopantothenate + ADP + H+  (cytosol)
   Genes: gvh:HMPREF9231_0649

11. Pantothenate amidohydrolase, EC 3.5.1.22
   H2O + PAN ⇌ beta-Alanine + Pantoate  (cytosol)

Subsystem: Pantothenate and CoA biosynthesis